# De Novo Triacylglycerol Biosynthesis TG(a-25:0/i-15:0/18:0) (SMP0039352, PW040256)

Organism: Homo sapiens
Category: Metabolic

## Reactions and transport
1. NADH + Dihydroxyacetone phosphate + Hydrogen Ion => NAD + Glycerol 3-phosphate; enzyme: Glycerol-3-phosphate dehydrogenase [NAD(+)], cytoplasmic (GPD1)
2. Anteisopentacosanoyl-CoA + Glycerol 3-phosphate => Coenzyme A + LPA(a-25:0/0:0); enzyme: Glycerol-3-phosphate acyltransferase 1, mitochondrial (GPAM)
3. LPA(a-25:0/0:0) + Isopentadecanoyl-CoA => Coenzyme A + PA(a-25:0/i-15:0); enzyme: 1-acyl-sn-glycerol-3-phosphate acyltransferase alpha (AGPAT1)
4. Water + PA(a-25:0/i-15:0) => DG(a-25:0/i-15:0/0:0) + Phosphate; enzyme: Phosphatidate phosphatase LPIN1 (LPIN1)
5. Stearoyl-CoA + DG(a-25:0/i-15:0/0:0) => Coenzyme A + TG(a-25:0/i-15:0/18:0); enzyme: Diacylglycerol O-acyltransferase 1 (DGAT1)

## Linked pathways
Glycolysis via Dihydroxyacetone phosphate

## Proteins
Glycerol-3-phosphate acyltransferase 1, mitochondrial (GPAM, Q9HCL2); Glycerol-3-phosphate dehydrogenase [NAD(+)], cytoplasmic (GPD1, P21695); 1-acyl-sn-glycerol-3-phosphate acyltransferase alpha (AGPAT1, Q99943); Diacylglycerol O-acyltransferase 1 (DGAT1, O75907); Phosphatidate phosphatase LPIN1 (LPIN1, Q14693)

## Metabolites
Anteisopentacosanoyl-CoA; Coenzyme A; DG(a-25:0/i-15:0/0:0); Dihydroxyacetone phosphate; Glycerol 3-phosphate; Hydrogen Ion; Isopentadecanoyl-CoA; LPA(a-25:0/0:0); NAD; NADH; PA(a-25:0/i-15:0); Phosphate; Stearoyl-CoA; TG(a-25:0/i-15:0/18:0); Water

## Description
A triglyceride (TG, triacylglycerol, TAG, or triacylglyceride) is an ester derived from glycerol and three fatty acids. Triglycerides are the main constituents of body fat in humans and other animals, as well as vegetable fat. They are also present in the blood to enable the bidirectional transference of adipose fat and blood glucose from the liver, and are a major component of human skin oils. (Wikipedia) De novo biosynthesis of triglycerides is also known as the phosphatidic acid pathway, and it is mainly associated with the liver and adipose tissue. All membrane-localized enzymes are coloured dark green in the image. First, dihydroxyacetone phosphate (or glycerone phosphate) from glycolysis is used by the cytosolic enzyme glycerol-3-phosphate dehydrogenase [NAD(+)] to synthesize sn-glycerol 3-phosphate. Second, the mitochondrial outer membrane enzyme glycerol-3-phosphate acyltransferase esterifies an acyl-group to the sn-1 position of sn-glycerol 3-phosphate to form 1-acyl-sn-glycerol 3-phosphate (lysophosphatidic acid or LPA). The next three steps are localized to the endoplasmic reticulum membrane. The enzyme 1-acyl-sn-glycerol-3-phosphate acyltransferase converts LPA into phosphatidic acid (1,2-diacyl-sn-glycerol 3-phosphate) by esterifying an acyl-group to the sn-2 position of the glycerol backbone. Next, magnesium-dependent phosphatidate phosphatase catalyzes the conversion of phosphatidic acid into diacylglycerol. Last, the enzyme diacylglycerol O-acyltransferase synthesizes triacylglycerol from diacylglycerol and a fatty acyl-CoA.

## References
PMID 18238778, PMID 21873652, PMID 16214399, PMID 8944226, PMID 24549054, PMID 7772607, PMID 14702039, PMID 17974005